PlantCoreMetabolism v2.0.0 (sshameer/Sorghum): Exchange and demand reactions
Organism: an organism or community that the file does not name
50 reactions.

Boundary reactions, extracellular, both ways: CAII; H2O; CARBON-DIOXIDE; OXYGEN-MOLECULE; Pi; MGII; Nitrate; Sulfate; KI.
Boundary reactions, extracellular, closed by default: Photon; Sucrose; NH3; beta-D-Glucose.
Boundary reactions, extracellular, leaves the system: H+.
Boundary reactions, cytoplasm, enters the system: H+.
Boundary reactions, ph, enters the system: L-ASPARTATE; L-Glutamate; sSUCROSE; L-Tryptophan; L-ALPHA-ALANINE; L-Isoleucine; L-Valine; L-Glutamine; beta-D-Glucose; L-Asparagine; L-Cysteine; FRU; L-Histidine; Glycine; L-Leucine; L-Phenylalanine; L-Threonine; L-Serine; 4-AMINO-BUTYRATE; L-Tyrosine; L-Arginine; L-Methionine; L-Proline; L-Lysine.
Boundary reactions, xy, leaves the system: CAII; MGII; KI; Nitrate; Sulfate; NH3; H2O; L-Glutamate; L-ASPARTATE; L-Asparagine; L-Glutamine.